One subsystem of PKT (anicetdji/metabolic-modelling), a genome-scale metabolic model of Escherichia coli str. K-12 substr. MG1655: 18 reactions and 20 genes.
The model file names no subsystems; reactions are grouped by the subsystem or pathway that their identifiers have in BiGG, VMH, KEGG or MetaCyc, so a group may be only a fragment of its pathway.

1. 4-hydroxy-L-threonine aldolase
   4-Hydroxy-L-threonine <-> Glycolaldehyde + Glycine  (cytosol)
   Genes: ltaE

2. Glycine hydroxymethyltransferase, reversible, EC 2.1.2.1
   L-Serine + 5,6,7,8-Tetrahydrofolate <-> Glycine + H2O + 5,10-Methylenetetrahydrofolate  (cytosol)
   Genes: glyA

3. Glycine C-acetyltransferase, EC 2.3.1.29, 2.3.1.37
   Acetyl-CoA + Glycine <-> L-2-Amino-3-oxobutanoate + CoA  (cytosol)
   Genes: kbl

4. (S)-alpha-hydroxyglutarate dehydrogenase, EC 1.1.1.272, 1.1.1.399, 1.1.1.
   (S)-2-Hydroxyglutarate + NAD+ <-> 2-Oxoglutarate + H+ + NADH  (cytosol)
   Genes: serA

5. (R)-alpha-hydroxyglutarate dehydrogenase
   NAD+ + (R)-2-Hydroxyglutarate <-> 2-Oxoglutarate + H+ + NADH  (cytosol)
   Genes: serA

6. D-serine dehydrogenase
   NADP+ + D-Serine <-> 2-Aminomalonate semialdehyde + H+ + NADPH  (cytosol)
   Genes: ydfG

7. L-serine dehydrogenase, EC 1.1.1.276
   NADP+ + L-Serine <-> 2-Aminomalonate semialdehyde + H+ + NADPH  (cytosol)
   Genes: ydfG

8. Glycerate kinase, EC 2.7.1.165, 2.7.1.31
   ATP + (R)-Glycerate -> D-Glycerate 2-phosphate + ADP + H+  (cytosol)
   Genes: garK

9. N-methyltryptophan oxidase, EC 1.5.3.2
   N-Methyltryptophan + H2O + O2 -> Formaldehyde + Hydrogen peroxide + L-Tryptophan  (cytosol)
   Genes: solA

10. Phosphoglycerate dehydrogenase, EC 1.1.1.95
   3-Phospho-D-glycerate + NAD+ -> 3-Phosphohydroxypyruvate + H+ + NADH  (cytosol)
   Genes: serA

11. Phosphoserine transaminase, EC 2.6.1.52
   3-Phosphohydroxypyruvate + L-Glutamate -> 2-Oxoglutarate + O-Phospho-L-serine  (cytosol)
   Genes: serC

12. Phosphoserine phosphatase (L-serine), EC 3.1.3.3
   H2O + O-Phospho-L-serine -> Phosphate + L-Serine  (cytosol)
   Genes: serB

13. L-serine deaminase, EC 4.3.1.15, 4.3.1.17, 4.3.1.19
   L-Serine -> Ammonium + Pyruvate  (cytosol)
   Genes: tdcG or sdaA or sdaB or tnaA or tdcB

14. Phospho-L-serine phosphatase (periplasmic), EC 3.1.3.3
   H2O + O-Phospho-L-serine -> Phosphate + L-Serine  (periplasm)
   Genes: aphA or phoA

15. Sarcosine oxidase, EC 1.5.3.1
   H2O + O2 + Sarcosine -> Formaldehyde + Glycine + Hydrogen peroxide  (cytosol)
   Genes: solA

16. D-serine deaminase, EC 4.3.1.18
   D-Serine -> Ammonium + Pyruvate  (cytosol)
   Genes: dsdA

17. S-2-hydroxyglutarate oxidase
   (S)-2-Hydroxyglutarate + O2 -> 2-Oxoglutarate + Hydrogen peroxide  (cytosol)
   Genes: lhgD

18. L-threonine dehydrogenase, EC 1.1.1.103
   NAD+ + L-Threonine -> L-2-Amino-3-oxobutanoate + H+ + NADH  (cytosol)
   Genes: tdh or yiaY

Genes: ltaE, serA, ydfG, glyA, kbl, garK, solA, serC, serB, aphA, phoA, dsdA, tdcG, sdaA, sdaB, tnaA, tdcB, lhgD, tdh, yiaY

Subsystem: Glycine and Serine Metabolism